One subsystem of The Consensus Genome-Scale Metabolic Model of Yeast (SysBioChalmers/overflow), a genome-scale metabolic model of Saccharomyces cerevisiae S288C: 21 reactions and 15 genes.

1. 3,4-dihydroxy-2-butanone-4-phosphate synthase, EC 4.1.99.12
   2.84949 prot_Q99258 + D-ribulose 5-phosphate -> 2-hydroxy-3-oxobutyl phosphate + formate + H+  (cytoplasm)
   Genes: RIB3 [YDR487C]
   Evidence: PMID 12595523

2. riboflavin synthase, EC 2.5.1.78
   1.40574 prot_P50861 + 2-hydroxy-3-oxobutyl phosphate + 5-amino-6-(D-ribitylamino)uracil -> 6,7-dimethyl-8-(1-D-ribityl)lumazine + H+ + 2 H2O + phosphate  (cytoplasm)
   Genes: RIB4 [YOL143C]
   Note: model.S(601,738) curated (PR #222)

3. riboflavin synthase, EC 2.5.1.9
   54.5069 prot_P38145 + 2 6,7-dimethyl-8-(1-D-ribityl)lumazine + H+ -> 5-amino-6-(D-ribitylamino)uracil + riboflavin  (cytoplasm)
   Genes: RIB5 [YBR256C]
   Note: model.S(601,739) curated (PR #222)

4. riboflavin kinase, EC 2.7.1.26
   68.1583 prot_Q03778 + ATP + riboflavin -> ADP + FMN + H+  (cytoplasm)
   Genes: FMN1 [YDR236C]

5. FMN adenylyltransferase, EC 2.7.7.2
   110.943 prot_P38913 + ATP + FMN + H+ -> diphosphate + FAD  (cytoplasm)
   Genes: FAD1 [YDL045C]

6. FMN reductase, EC 1.5.1.39
   0.105561 prot_Q07923 + FMN + 2 H+ + NADH -> FMNH2 + NAD  (cytoplasm)
   Genes: LOT6 [YLR011W]
   Evidence: PMID 15184374
   Note: model.S(601,338) curated (PR #222)

7. FMN reductase, EC 1.5.1.39
   0.105561 prot_Q07923 + FMN + 2 H+ + NADPH -> FMNH2 + NADP(+)  (cytoplasm)
   Genes: LOT6 [YLR011W]
   Evidence: PMID 15184374
   Note: model.S(601,339) curated (PR #222)

8. riboflavin-5-phosphate phosphohydrolase, EC 3.1.3.2
   2.30774 prot_P52290 + FMN + H2O -> phosphate + riboflavin  (cytoplasm)
   Genes: DIA3 [YDL024C]
   Note: added after new annotation (PR #142)

9. riboflavin-5-phosphate phosphohydrolase (reversible), EC 3.1.3.2
   1.72217 prot_P52290 + phosphate + riboflavin -> FMN + H2O  (cytoplasm)
   Genes: DIA3 [YDL024C]
   Note: added after new annotation (PR #142)

10. acid phosphatase (secreted), EC 3.1.3.2
   12.5359 prot_P00635 [cytoplasm] + FMN [extracellular] + H2O [extracellular] -> phosphate [extracellular] + riboflavin [extracellular]
   Genes: PHO5 [YBR093C]
   Evidence: PMID 13405892

11. acid phosphatase (secreted), EC 3.1.3.2
   2.07964 prot_P35842 [cytoplasm] + FMN [extracellular] + H2O [extracellular] -> phosphate [extracellular] + riboflavin [extracellular]
   Genes: PHO11 [YAR071W]
   Evidence: PMID 13405892

12. acid phosphatase (secreted), EC 3.1.3.2
   8.09318 prot_P24031 [cytoplasm] + FMN [extracellular] + H2O [extracellular] -> phosphate [extracellular] + riboflavin [extracellular]
   Genes: PHO3 [YBR092C]
   Evidence: PMID 13405892

13. acid phosphatase (secreted), EC 3.1.3.2
   2.01622 prot_P38693 [cytoplasm] + FMN [extracellular] + H2O [extracellular] -> phosphate [extracellular] + riboflavin [extracellular]
   Genes: PHO12 [YHR215W]
   Evidence: PMID 13405892

14. GTP cyclohydrolase II, EC 3.5.4.25
   0.0246476 prot_P38066 + GTP + 3 H2O -> 2,5-diamino-4-hydroxy-6-(5-phosphoribosylamino)pyrimidine + diphosphate + formate + 2 H+  (cytoplasm)
   Genes: RIB1 [YBL033C]

15. 2,5-diamino-6-ribosylamino-4(3H)-pyrimidinone 5'-phosphate reductase (NADPH), EC 1.1.1.302
   0.531166 prot_P33312 + 2,5-diamino-4-hydroxy-6-(5-phosphoribosylamino)pyrimidine + H+ + NADPH -> 2,5-diamino-6-(5-phosphono)ribitylamino-4(3H)-pyrimidinone + NADP(+)  (cytoplasm)
   Genes: RIB7 [YBR153W]
   Evidence: PMID 9068650

16. 2,5-diamino-6-ribitylamino-4(3H)-pyrimidinone 5'-phosphate deaminase, EC 3.5.4.26, 5.4.99.28
   188.092 prot_Q12362 + 2,5-diamino-6-(5-phosphono)ribitylamino-4(3H)-pyrimidinone + H+ + H2O -> 5-amino-6-(5-phosphoribitylamino)uracil + ammonium  (cytoplasm)
   Genes: RIB2 [YOL066C]
   Evidence: PMID 9068650
   Note: KEGG ID curated (PR #220)

17. pyrimidine phosphatase
   3.57757 prot_standard + 5-amino-6-(5-phosphoribitylamino)uracil + H2O -> 5-amino-6-(D-ribitylamino)uracil + phosphate  (cytoplasm)

18. riboflavin kinase, EC 2.7.1.26
   68.1583 prot_Q03778 [cytoplasm] + ATP [mitochondrion] + riboflavin [mitochondrion] -> ADP [mitochondrion] + FMN [mitochondrion] + H+ [mitochondrion]
   Genes: FMN1 [YDR236C]

19. FMN adenylyltransferase
   110.943 prot_P38913 [cytoplasm] + ATP [mitochondrion] + FMN [mitochondrion] + H+ [mitochondrion] -> diphosphate [mitochondrion] + FAD [mitochondrion]
   Genes: FAD1 [YDL045C]

20. flavin prenyltransferase, EC 2.5.1.129
   0.102252 prot_P33751 [cytoplasm] + dimethylallyl phosphate [mitochondrion] + FMNH2 [mitochondrion] -> phosphate [mitochondrion] + prenylated FMNH2 [mitochondrion]
   Genes: PAD1 [YDR538W]
   Note: New rxns from databases curation (PR #304)

21. flavin prenyltransferase (reversible), EC 2.5.1.129
   2.25025 prot_P33751 [cytoplasm] + phosphate [mitochondrion] + prenylated FMNH2 [mitochondrion] -> dimethylallyl phosphate [mitochondrion] + FMNH2 [mitochondrion]
   Genes: PAD1 [YDR538W]
   Note: New rxns from databases curation (PR #304)

Genes: RIB2, RIB7, RIB3, PHO5, PHO11, PHO3, PHO12, FAD1, LOT6, RIB1, FMN1, RIB4, RIB5, DIA3, PAD1

Subsystem: Riboflavin metabolism